One subsystem of ec042 (PaulineGHG/aucomana), a genome-scale metabolic model of an organism or community that the file does not name: 4 reactions and 4 genes.

1. lipid A biosynthesis lauroyl acyltransferase
   a dodecanoyl-[acp] + α-Kdo-(2->4)-α-Kdo-(2->6)-lipid IVA (E. coli) → α-Kdo-(2->4)-α-Kdo-(2->6)-(lauroyl)-lipid IVA (E. coli) + a soluble [acyl-carrier protein]  (cytosol)
   Genes: EC042_1122

2. lipid A biosynthesis (KDO)2-(lauroyl)-lipid IVA acyltransferase
   α-Kdo-(2->4)-α-Kdo-(2->6)-(lauroyl)-lipid IVA (E. coli) + a myristoyl-[acp] → a soluble [acyl-carrier protein] + α-D-Kdo-(2→4)-α-D-Kdo-(2→6)-lipid A (E. coli)  (cytosol)
   Genes: EC042_4769 and EC042_2022

3. palmitoleoyl acyltransferase
   a palmitoleoyl-[acp] + α-Kdo-(2->4)-α-Kdo-(2->6)-lipid IVA (E. coli) → Kdo2-(palmitoleoyl)-lipid IVA + a soluble [acyl-carrier protein]  (cytosol)
   Genes: EC042_2597

4. lipid A biosynthesis (KDO)2-(lauroyl)-lipid IVA acyltransferase
   a myristoyl-[acp] + Kdo2-(palmitoleoyl)-lipid IVA → (Kdo)2-lipid A, cold adapted + a soluble [acyl-carrier protein]  (cytosol)
   Genes: EC042_4769 and EC042_2022

Genes: EC042_1122, EC042_4769, EC042_2022, EC042_2597

Subsystem: superpathway of (Kdo)2-lipid A biosynthesis